Ruminococcus_bromii (ChildrenGutMicrobialGEMs): Cysteine and methionine metabolism
Organism: Ruminococcus bromii
11 reactions.

1. O-Acetyl-L-homoserine acetate-lyase (adding methanethiol) (rxn06078), EC 2.5.1.49
   O-Acetyl-L-homoserine + H2S2O3 + trdrd => Acetate + trdox + Homocysteine + Sulfite  (cyrosol)

2. 5-Methyltetrahydrofolate:L-homocysteine S-methyltransferase (rxn00693), EC 2.1.1.13
   Homocysteine + 5-Methyltetrahydrofolate <=> L-Methionine + Tetrahydrofolate  (cyrosol)

3. ATP:L-methione S-adenosyltransferase (rxn00126), EC 2.5.1.6
   ATP + L-Methionine + H2O => PPi + Phosphate + S-Adenosyl-L-methionine  (cyrosol)

4. S-Adenosyl-L-methionine:L-homocysteine S-methyltransferase (rxn00452), EC 2.1.1.10
   H+ + L-Methionine + S-Adenosyl-homocysteine => Homocysteine + S-Adenosyl-L-methionine  (cyrosol)
   Genes: unknown gene

5. O-Acetyl-L-homoserine acetate-lyase (adding methanethiol) (rxn00952), EC 2.5.1.49
   O-Acetyl-L-homoserine + H2S => H+ + Acetate + Homocysteine  (cyrosol)

6. S-Adenosyl-L-homocysteine homocysteinylribohydrolase (rxn00143), EC 3.2.2.9
   H2O + S-Adenosyl-homocysteine <=> Adenine + S-Ribosylhomocysteine  (cyrosol)

7. Methylthioadenosine methylthioribohydrolase (rxn01021), EC 3.2.2.16
   H2O + 5-Methylthioadenosine <=> Adenine + 5-Methylthio-D-ribose  (cyrosol)

8. Succinyl-CoA:L-homoserine O-succinyltransferase (rxn01304), EC 2.3.1.46
   L-Homoserine + Succinyl-CoA => CoA + O-Succinyl-L-homoserine  (cyrosol)

9. O-Succinyl-L-homoserine succinate-lyase (adding cysteine) (rxn05957), EC 2.5.1.-
   H2S + O-Succinyl-L-homoserine => H+ + Homocysteine + Succinate  (cyrosol)

10. serine O-acetyltransferase (rxn00423), EC 2.3.1.30
   Acetyl-CoA + L-Serine => CoA + O-Acetyl-L-serine  (cyrosol)

11. O3-Acetyl-L-serine acetate-lyase (adding hydrogen sulfide) (rxn00649), EC 2.5.1.47
   H2S + O-Acetyl-L-serine => H+ + Acetate + L-Cysteine  (cyrosol)